adenosylcobalamin salvage from cobalamin in an organism or community that the file does not name
Subsystem of output_orthofinder_from_UTI89 (PaulineGHG/aucomana), a genome-scale metabolic model of an organism or community that the file does not name. It holds 3 reactions and 2 genes.

1. ethanolamine utilization cobalamin adenosyltransferase
   cob(I)alamin-[corrinoid adenosyltranferase] + ATP => adenosylcob(III)alamin-[corrinoid adenosyltranferase] + triphosphate  (cytosol)
   Genes: (ECIAI1_1288) or (ECIAI1_2507)

2. ethanolamine utilization cobalamin adenosyltransferase
   adenosylcob(III)alamin-[corrinoid adenosyltranferase] => adenosylcobalamin + a  (cytosol)
   Genes: (ECIAI1_1288) or (ECIAI1_2507)

3. ethanolamine utilization cobalamin adenosyltransferase
   cob(II)alamin + a => cob(II)alamin-[corrinoid adenosyltranferase]  (cytosol)
   Genes: (ECIAI1_1288) or (ECIAI1_2507)